Valine, leucine, and isoleucine metabolism in Homo sapiens
Subsystem of Homo sapiens (matthiaskoenig/cy3sbml), a genome-scale metabolic model of Homo sapiens. It holds 21 reactions and 23 genes.
The model file names no subsystems; reactions are grouped by the subsystem or pathway that their identifiers have in BiGG, VMH, KEGG or MetaCyc, so a group may be only a fragment of its pathway.

- 2-Oxoglutarate + L-Valine ⇌ L-Glutamate + 3-Methyl-2-oxobutanoate in the cytosol. valine transaminase (EC 2.6.1.42, 2.6.1.6), encoded by BCAT1.
- 2-Oxoglutarate + L-Isoleucine ⇌ L-Glutamate + (S)-3-Methyl-2-oxopentanoate in the cytosol. isoleucine transaminase (EC 2.6.1.42), encoded by BCAT1.
- CoA + (S)-3-Methyl-2-oxopentanoate + NAD+ → NADH + 2-Methylbutanoyl-CoA + CO2 in the mitochondria. 2-oxoisovalerate dehydrogenase (acylating; 3-methyl-2-oxopentanoate), mitochondrial (EC 1.2.1, 1.2.1.25), encoded by DBT and BCKDHB and BCKDHA and DLD.
- FAD + 2-Methylbutanoyl-CoA → FADH2 + trans-2-Methylbut-2-enoyl-CoA in the mitochondria. 2-methylacyl-coa dehydrogenase, trans-2-Methylbut-2-enoyl-CoA forming (EC 1.3.99.3), encoded by ACADM or ACADSB.
- trans-2-Methylbut-2-enoyl-CoA + H2O ⇌ (S)-3-Hydroxy-2-methylbutyryl-CoA in the mitochondria. Enoyl-coa hydratase, 3-Hydroxy-2-methylbutyryl-CoA forming (EC 4.2.1.17), encoded by ECHS1 and HADHB and HADHA.
- NAD+ + (S)-3-Hydroxy-2-methylbutyryl-CoA ⇌ NADH + H+ + 2-Methyl-3-acetoacetyl-CoA in the mitochondria. (2S,3S)-3-hydroxy-2-methylbutanoyl-CoA:NAD+ oxidoreductase (EC 1.1.1.178, 1.1.1.35), encoded by HSD17B10.
- CoA + 2-Methyl-3-acetoacetyl-CoA ⇌ Propanoyl-CoA + Acetyl-CoA in the mitochondria. Acetyl-CoA C-acyltransferase (EC 2.3.1.16, 2.3.1.9), encoded by ACAT1.
- Bicarbonate + ATP + Propanoyl-CoA → ADP + H+ + (S)-Methylmalonyl-CoA + Phosphate in the mitochondria. Propionyl-CoA carboxylase, mitochondrial (EC 6.4.1.3), encoded by PCCB and PCCA.
- (R)-Methylmalonyl-CoA ⇌ (S)-Methylmalonyl-CoA in the mitochondria. Methylmalonyl-CoA epimerase/racemase (EC 5.1.99.1), encoded by MCEE.
- CoA + NAD+ + 3-Methyl-2-oxobutanoate → NADH + Isobutyryl-CoA + CO2 in the mitochondria. 2-oxoisovalerate dehydrogenase (acylating; 3-methyl-2-oxobutanoate), mitochondrial (EC 1.2.1.25), encoded by DBT and BCKDHB and BCKDHA and DLD.
- FAD + Isobutyryl-CoA → FADH2 + 2-Methylprop-2-enoyl-CoA in the mitochondria. 2-methylacyl-coa dehydrogenase, 2-Methylprop-2-enoyl-CoA forming (EC 1.3.8, 1.3.99.3), encoded by ACAD8 or ACADM.
- H2O + 2-Methylprop-2-enoyl-CoA ⇌ (S)-3-Hydroxyisobutyryl-CoA in the mitochondria. Enoyl-coa hydratase, 3-Hydroxyisobutyryl-CoA forming (EC 4.2.1.17), encoded by ECHS1 and HADHB and HADHA.
- H2O + (S)-3-Hydroxyisobutyryl-CoA → CoA + H+ + 3-Hydroxy-2-methylpropanoate in the mitochondria. 3-hydroxyisobutyryl-CoA hydrolase, mitochondrial (EC 3.1.2.4), no gene assigned.
- NAD+ + 3-Hydroxy-2-methylpropanoate ⇌ NADH + H+ + 2-Methyl-3-oxopropanoate in the mitochondria. 3-hydroxyisobutyrate dehydrogenase, mitochondrial (EC 1.1.1.31), encoded by HIBADH.
- CoA + NAD+ + 2-Methyl-3-oxopropanoate → NADH + (R)-Methylmalonyl-CoA + H+ in the mitochondria. Malonate-semialdehyde dehydrogenase (acetylating), mitochondrial (EC 1.2.1.18), no gene assigned.
- (R)-Methylmalonyl-CoA ⇌ Succinyl-CoA in the mitochondria. Methylmalonyl-CoA mutase (EC 5.4.99.2), encoded by MUT.
- Acetoacetate + Succinyl-CoA ⇌ Acetoacetyl-CoA + Succinate in the mitochondria. 3-oxoacid CoA-transferase (EC 2.8.3.5), encoded by OXCT1.
- CoA + NAD+ + 4-Methyl-2-oxopentanoate → Isovaleryl-CoA + NADH + CO2 in the mitochondria. 2-oxoisovalerate dehydrogenase (acylating; 4-methyl-2-oxopentaoate), mitochondrial (EC 1.2.1, 1.2.1.25), encoded by DBT and BCKDHB and BCKDHA and DLD.
- Isovaleryl-CoA + FAD → FADH2 + 3-Methylbut-2-enoyl-CoA in the mitochondria. Isovaleryl-coa dehydrogenase (EC 1.3.8.4, 1.3.8.7, 1.3.99.10), encoded by IVD.
- Bicarbonate + ATP + 3-Methylbut-2-enoyl-CoA ⇌ ADP + 3-Methylglutaconyl-CoA + H+ + Phosphate in the mitochondria. Methylcrotonoyl-CoA carboxylase, mitochondrial (EC 6.4.1.4), encoded by MCCC1 and MCCC2.
- 3-Methylglutaconyl-CoA + H2O ⇌ M Hydroxymethylglutaryl CoA - in the mitochondria. Methylglutaconyl-coa hydratase (EC 4.2.1.18), encoded by AUH.

Genes: BCAT1, PCCB, PCCA, DBT, BCKDHB, BCKDHA, DLD, OXCT1, MUT, ECHS1, HADHB, HADHA, ACAD8, ACADM, IVD, ACADSB, ACAT1, MCEE, AUH, MCCC1, MCCC2, HIBADH, HSD17B10